Phosphatidylcholine Biosynthesis PC(14:1(9Z)/20:2(11Z,14Z)) (SMP0014259, PW015130)

Organism: Homo sapiens
Category: Metabolite Pathway / Metabolic

Summary
Phosphatidylcholines (PC) are a class of phospholipids that incorporate a phosphocholine headgroup into a diacylglycerol backbone. They are the most abundant phospholipid in eukaryotic cell membranes and has both structural and signalling roles. In eukaryotes, there exist two phosphatidylcholine biosynthesis pathways: the Kennedy pathway and the methylation pathway. The Kennedy pathway begins with the direct phosphorylation of free choline into phosphocholine followed by conversion into CDP-choline and subsequently phosphatidylcholine. It is the major synthesis route in animals. The methylation pathway involves the 3 successive methylations of phosphatidylethanolamine to form phosphatidylcholine. The first reaction of the Kennedy pathway involves the cytosol-localized enzyme choline/ethanolamine kinase catalyzing the conversion of choline into phosphocholine. Second, choline-phosphate cytidylyltransferase, localized to the endoplasmic reticulum membrane, catalyzes the conversion of phosphocholine to CDP-choline. Last, choline/ethanolaminephosphotransferase catalyzes phosphatidylcholine biosynthesis from CDP-choline. It requires either magnesium or manganese ions as cofactors. A parallel Kennedy pathway forms phosphatidylethanolamine from ethanolamine - the only difference being a different enzyme, ethanolamine-phosphate cytidylyltransferase, catalyzing the second step. Phosphatidylethanolamine is also synthesized from phosphatidylserine in the mitochondrial membrane by phosphatidylserine decarboxylase. Phosphatidylethanolamine funnels into the methylation pathway in which phosphatidylethanolamine N-methyltransferase (PEMT) then catalyzes three sequential N-methylation steps to convert phosphatidylethanolamine to phosphatidylcholine. PEMT uses S-adenosyl-L-methionine as a methyl donor.

Proteins
Phosphatidylethanolamine N-methyltransferase (PEMT, Q9UBM1); Phosphatidylserine decarboxylase proenzyme (PISD, Q9UG56); Ethanolamine-phosphate cytidylyltransferase (PCYT2, Q99447); Choline/ethanolaminephosphotransferase 1 (CEPT1, Q9Y6K0); Choline kinase alpha (CHKA, P35790); Choline-phosphate cytidylyltransferase A (PCYT1A, P49585)

Metabolites
Adenosine diphosphate; Adenosine triphosphate; CDP-Choline; CDP-Ethanolamine; Carbon dioxide; Choline; Cytidine monophosphate; Cytidine triphosphate; DG(14:1(9Z)/20:2(11Z,14Z)/0:0); Ethanolamine; Hydrogen Ion; O-Phosphoethanolamine; PC(14:1(9Z)/20:2(11Z,14Z)); PE(14:1(9Z)/20:2(11Z,14Z)); PE-NMe(14:1(9Z)/20:2(11Z,14Z)); PE-NMe2(14:1(9Z)/20:2(11Z,14Z)); PS(14:1(9Z)/20:2(11Z,14Z)); Phosphorylcholine; Pyrophosphate; S-Adenosylhomocysteine; S-Adenosylmethionine

Reactions
1. Ethanolamine + Adenosine triphosphate => Adenosine diphosphate + Hydrogen Ion + O-Phosphoethanolamine; catalyst: Choline kinase alpha (CHKA); EC 2.7.1.82
2. Cytidine triphosphate + O-Phosphoethanolamine => CDP-Ethanolamine + Pyrophosphate; catalyst: Ethanolamine-phosphate cytidylyltransferase (PCYT2); EC 2.7.7.14
3. DG(14:1(9Z)/20:2(11Z,14Z)/0:0) + CDP-Ethanolamine => Cytidine monophosphate + PE(14:1(9Z)/20:2(11Z,14Z)); catalyst: Choline/ethanolaminephosphotransferase 1 (CEPT1)
4. PE(14:1(9Z)/20:2(11Z,14Z)) + S-Adenosylmethionine => S-Adenosylhomocysteine + PE-NMe(14:1(9Z)/20:2(11Z,14Z)); catalyst: Phosphatidylethanolamine N-methyltransferase (PEMT)
5. PE-NMe(14:1(9Z)/20:2(11Z,14Z)) + S-Adenosylmethionine => S-Adenosylhomocysteine + PE-NMe2(14:1(9Z)/20:2(11Z,14Z)); catalyst: Phosphatidylethanolamine N-methyltransferase (PEMT); EC 2.1.1.71
6. PE-NMe2(14:1(9Z)/20:2(11Z,14Z)) + S-Adenosylmethionine => S-Adenosylhomocysteine + PC(14:1(9Z)/20:2(11Z,14Z)); catalyst: Phosphatidylethanolamine N-methyltransferase (PEMT); EC 2.1.1.71
7. Choline + Adenosine triphosphate => Adenosine diphosphate + Phosphorylcholine; catalyst: Choline kinase alpha (CHKA)
8. Cytidine triphosphate + Phosphorylcholine => CDP-Choline + Pyrophosphate; catalyst: Choline-phosphate cytidylyltransferase A (PCYT1A); EC 2.7.7.15
9. DG(14:1(9Z)/20:2(11Z,14Z)/0:0) + CDP-Choline => Cytidine monophosphate + Hydrogen Ion + PC(14:1(9Z)/20:2(11Z,14Z)); catalyst: Choline/ethanolaminephosphotransferase 1 (CEPT1)
10. PS(14:1(9Z)/20:2(11Z,14Z)) => Carbon dioxide + PE(14:1(9Z)/20:2(11Z,14Z)); catalyst: Phosphatidylserine decarboxylase proenzyme (PISD)

References
PMID 19915674, PMID 22791820, PMID 10893425, PMID 24387990, PMID 24387991, PMID 7918629, PMID 9083101, PMID 14702039